# Non-homologous end-joining - Bdellovibrio sp. ZAP7
KEGG pathway bdz03450
Organism: Bdellovibrio sp. ZAP7 (Prokaryotes > Bacteria > Bdellovibrionota > Bdellovibrio)
Derived from the reference map by orthology, which does not show that the pathway is active here.
Class: Genetic Information Processing > Replication and repair

Genes
- DOM22_04250: Ku protein [K10979]
- ligD (DOM22_04265): DNA ligase D [K01971; EC 6.5.1.1]
